De Novo Triacylglycerol Biosynthesis TG(18:1(11Z)/18:1(11Z)/18:3(9Z,12Z,15Z)) (SMP0086187, PW087206)

Organism: Caenorhabditis elegans
Category: Metabolic

Summary:
A triglyceride (TG, triacylglycerol, TAG, or triacylglyceride) is an ester derived from glycerol and three fatty acids. Triglycerides are the main constituents of body fat in humans and other animals, as well as vegetable fat (Wikipedia). De novo biosynthesis of triglycerides is also known as the phosphatidic acid pathway. All membrane-localized enzymes are coloured dark green in the image. First, dihydroxyacetone phosphate (or glycerone phosphate) from glycolysis is used by the cytoplasmic enzyme glycerol-3-phosphate dehydrogenase [NAD(+)] to synthesize sn-glycerol 3-phosphate. Second, the mitochondrial outer membrane enzyme glycerol-3-phosphate acyltransferase esterifies an acyl-group to the sn-1 position of sn-glycerol 3-phosphate to form 1-acyl-sn-glycerol 3-phosphate (lysophosphatidic acid or LPA). The next three steps are localized to the endoplasmic reticulum membrane. The enzyme 1-acyl-sn-glycerol-3-phosphate acyltransferase converts LPA into phosphatidic acid (1,2-diacyl-sn-glycerol 3-phosphate) by esterifying an acyl-group to the sn-2 position of the glycerol backbone. Next, phosphatidate phosphatase catalyzes the conversion of phosphatidic acid into diacylglycerol. Last, the enzyme diacylglycerol O-acyltransferase synthesizes triacylglycerol from diacylglycerol and a fatty acyl-CoA.

Steps:
1. NADH + Dihydroxyacetone phosphate + Hydrogen Ion => NAD + Glycerol 3-phosphate; catalyst: Glycerol-3-phosphate dehydrogenase [NAD(+)], cytoplasmic (gpdh-2)
2. Glycerol 3-phosphate + cis-Vaccenoyl-CoA => Coenzyme A + LPA(18:1(11Z)/0:0); catalyst: Probable glycerol-3-phosphate acyltransferase, mitochondrial (acl-6)
3. Transport: LPA(18:1(11Z)/0:0) [Mitochondrial Outer Membrane] => LPA(18:1(11Z)/0:0) [Endoplasmic Reticulum Membrane]
4. LPA(18:1(11Z)/0:0) + cis-Vaccenoyl-CoA => Coenzyme A + PA(18:1(11Z)/18:1(11Z)); catalyst: Putative 1-acyl-sn-glycerol-3-phosphate acyltransferase acl-1 (acl-1)
5. Water + PA(18:1(11Z)/18:1(11Z)) => Phosphate + DG(18:1(11Z)/18:1(11Z)/0:0); catalyst: LiPIN (Mammalian lipodystrophy associated) homolog (lpin-1)
6. alpha-Linolenoyl-CoA + DG(18:1(11Z)/18:1(11Z)/0:0) => Coenzyme A + TG(18:1(11Z)/18:1(11Z)/18:3(9Z,12Z,15Z)); catalyst: O-acyltransferase (mboa-2)

Linked pathways:
Glycolysis via Dihydroxyacetone phosphate

Proteins:
Probable glycerol-3-phosphate dehydrogenase 2 (gpdh-2, P34517); O-acyltransferase (mboa-2, Q9NCE1); LiPIN (Mammalian lipodystrophy associated) homolog (lpin-1, Q9XXT5); Putative 1-acyl-sn-glycerol-3-phosphate acyltransferase acl-1 (acl-1, Q93841); Probable glycerol-3-phosphate acyltransferase, mitochondrial (acl-6, Q22949)

Metabolites:
Coenzyme A; DG(18:1(11Z)/18:1(11Z)/0:0); Dihydroxyacetone phosphate; Glycerol 3-phosphate; Hydrogen Ion; LPA(18:1(11Z)/0:0); NAD; NADH; PA(18:1(11Z)/18:1(11Z)); Phosphate; TG(18:1(11Z)/18:1(11Z)/18:3(9Z,12Z,15Z)); Water; alpha-Linolenoyl-CoA; cis-Vaccenoyl-CoA